Benzoate degradation in Mycobacterium leprae (strain Br4923)
Subsystem of Path2Models BMID000000141453, a genome-scale metabolic model of Mycobacterium leprae (strain Br4923). It holds 6 reactions and 19 genes.
The model assigns no subsystems; reactions are grouped by the KEGG pathway of their KEGG reaction, so a group may be only a fragment of its pathway. Arrows are two-way because the pipeline did not curate directions.

1. (S)-3-Hydroxybutanoyl-CoA hydro-lyase, EC 4.2.1.-, 4.2.1.116, 4.2.1.17, 4.2.1.55
   H2O + crotonoyl-CoA(4-) <=> (S)-3-hydroxybutanoyl-CoA(4-)  (intracellular)
   Genes: MLBr_00120 or MLBr_01241 or MLBr_01724 or MLBr_02118 or MLBr_02161 or MLBr_02401 or MLBr_02402 or MetaCyc_GJP6_124_MONOMER or MetaCyc_GJP6_1263_MONOMER or MetaCyc_GJP6_1760_MONOMER or MetaCyc_GJP6_2162_MONOMER or MetaCyc_GJP6_2455_MONOMER or MetaCyc_GJP6_2553_MONOMER

2. (S)-3-Hydroxybutanoyl-CoA:NADP+ oxidoreductase, EC 1.1.1.157, 1.1.1.35
   H(+) + acetoacetyl-CoA(4-) + NADPH <=> (S)-3-hydroxybutanoyl-CoA(4-) + NADP(+)  (intracellular)
   Genes: MLBr_02461 or MLBr_02161

3. Acetyl-CoA:acetyl-CoA C-acetyltransferase, EC 2.3.1.16, 2.3.1.9
   CoA + acetoacetyl-CoA(4-) <=> 2 acetyl-CoA(4-)  (intracellular)
   Genes: MLBr_01158 or MLBr_02162 or MLBr_02564

4. acetaldehyde:NAD+ oxidoreductase (CoA-acetylating), EC 1.2.1.10
   H(+) + NADH(2-) + acetyl-CoA(4-) <=> CoA + acetaldehyde + NAD(+)  (intracellular)
   Genes: MetaCyc_GJP6_2696_MONOMER

5. 2-Hydroxymuconate semialdehyde:NAD+ 6-oxidoreductase, EC 1.2.1.-, 1.2.1.32, 1.2.1.85
   2-Hydroxymuconate semialdehyde + H2O + NAD(+) <=> H(+) + NADH(2-) + (3E)-2-oxohex-3-enedioate  (intracellular)
   Genes: MetaCyc_GJP6_2630_MONOMER

6. 4-Oxalocrotonate carboxy-lyase, EC 4.1.1.77
   H(+) + (3E)-2-oxohex-3-enedioate <=> CO(2) + 2-Hydroxy-2,4-pentadienoate  (intracellular)

Genes: MLBr_00120, MLBr_01241, MLBr_01724, MLBr_02118, MLBr_02161, MLBr_02401, MLBr_02402, MetaCyc_GJP6_124_MONOMER, MetaCyc_GJP6_1263_MONOMER, MetaCyc_GJP6_1760_MONOMER, MetaCyc_GJP6_2162_MONOMER, MetaCyc_GJP6_2455_MONOMER, MetaCyc_GJP6_2553_MONOMER, MLBr_01158, MLBr_02162, MLBr_02564, MLBr_02461, MetaCyc_GJP6_2696_MONOMER, MetaCyc_GJP6_2630_MONOMER